EMBL GEMs Lactobacillus pobuzihii E100301 KCTC 13174: Alternate Carbon Metabolism
Organism: Lactobacillus pobuzihii E100301 KCTC 13174
74 reactions and 73 genes.
The model file names no subsystems; reactions are grouped by the subsystem or pathway that their identifiers have in BiGG, VMH, KEGG or MetaCyc, so a group may be only a fragment of its pathway.

1. S-Propane-1,2-diol facilitated transport (12PPDt)
   (S)-Propane-1,2-diol [extracellular space] <=> (S)-Propane-1,2-diol [cytosol]

2. Propanediol dehydratase (PPDD), EC 4.2.1.28
   (S)-Propane-1,2-diol => H2O + Propanal  (cytosol)
   Genes: WP_017867092.1 and WP_017867093.1 and WP_017867094.1

3. 3-hydroxycinnamate hydroxylase (3HCINNMH), EC 1.14.13.127
   3-hydroxycinnamic acid + H+ + NADH + O2 => 2,3-dihydroxicinnamic acid + H2O + NAD+  (cytosol)

4. 2,3-dihydroxycinnamate 1,2-dioxygenase (DHCINDO), EC 1.13.11.16
   2,3-dihydroxicinnamic acid + O2 => H+ + 2-hydroxy-6-ketononatrienedioate  (cytosol)

5. 2-hydroxy-6-ketononotrienedioate hydrolase (HKNTDH), EC 3.7.1.14
   H2O + 2-hydroxy-6-ketononatrienedioate => Fumarate + H+ + 2-Oxopent-4-enoate  (cytosol)
   Genes: WP_017867769.1

6. 2-oxopent-4-enoate hydratase (OP4ENH), EC 4.2.1.80
   H2O + 2-Oxopent-4-enoate => 4-Hydroxy-2-oxopentanoate  (cytosol)
   Genes: WP_017867399.1

7. 5-dehydro-D-gluconate reductase (5DGLCNR), EC 1.1.1.69
   5-Dehydro-D-gluconate + H+ + NADPH <=> D-Gluconate + NADP+  (cytosol)

8. Gluconokinase (GNK), EC 2.7.1.12
   ATP + D-Gluconate => 6-Phospho-D-gluconate + ADP + H+  (cytosol)
   Genes: WP_017868422.1

9. Arbutin 6-phosphate glucohydrolase (AB6PGH), EC 3.2.1.86
   Arbutin 6-phosphate + H2O => D-Glucose 6-phosphate + Hydroquinone  (cytosol)
   Genes: WP_017868377.1

10. Fructoselysine phosphate deglycase (FRULYSDG)
   Fructoselysine Phosphate + H2O <=> D-Glucose 6-phosphate + L-Lysine  (cytosol)
   Genes: WP_017867007.1

11. Phosphoglucomutase (PGMT), EC 5.4.2.5
   D-Glucose 1-phosphate <=> D-Glucose 6-phosphate  (cytosol)
   Genes: WP_017867012.1 or WP_017868419.1 or WP_017868507.1 or WP_017868577.1

12. Alpha,alpha-trehalose-phosphate synthase (UDP-forming) (TRE6PS), EC 2.4.1.15
   D-Glucose 6-phosphate + UDPglucose => H+ + Alpha,alpha'-Trehalose 6-phosphate + UDP  (cytosol)

13. Trehalose-6-phosphate hydrolase (TRE6PH), EC 3.2.1.93
   H2O + Alpha,alpha'-Trehalose 6-phosphate => D-Glucose 6-phosphate + D-Glucose  (cytosol)
   Genes: WP_017867852.1 or WP_017867869.1 or WP_017867924.1

14. Acetyl-CoA:acetoacetyl-CoA transferase (ACACCT), EC 2.8.3.8
   Acetoacetate + Acetyl-CoA => Acetoacetyl-CoA + Acetate  (cytosol)

15. N-acetylmuramate 6-phosphate hydrolase (ACM6PH), EC 4.2.1.126
   N-acetylmuramate 6-phosphate + H2O => N-Acetyl-D-glucosamine 6-phosphate + D-Lactate  (cytosol)
   Genes: WP_017868761.1

16. N-acetylglucosamine-6-phosphate deacetylase (AGDC), EC 3.5.1.25
   N-Acetyl-D-glucosamine 6-phosphate + H2O => Acetate + D-Glucosamine 6-phosphate  (cytosol)
   Genes: WP_017868649.1

17. Glucosamine-6-phosphate deaminase (G6PDA), EC 3.5.99.6
   D-Glucosamine 6-phosphate + H2O => D-Fructose 6-phosphate + Ammonium  (cytosol)
   Genes: WP_017867013.1 or WP_017867685.1

18. D-fructose 6-phosphate phosphatase (F6PP)
   D-Fructose 6-phosphate + H2O => D-Fructose + Phosphate  (cytosol)
   Genes: WP_017868394.1

19. Hexokinase (D-fructose:ATP) (HEX7), EC 2.7.1.4
   ATP + D-Fructose => ADP + D-Fructose 6-phosphate + H+  (cytosol)
   Genes: WP_017867830.1

20. Mannose-6-phosphate isomerase (MAN6PI), EC 5.3.1.8
   D-Mannose 6-phosphate <=> D-Fructose 6-phosphate  (cytosol)
   Genes: WP_017868366.1

21. N-acetylmannosamine 6-phosphate epimerase (AMANAPEr), EC 5.1.3.9
   N-Acetyl-D-mannosamine 6-phosphate <=> N-Acetyl-D-glucosamine 6-phosphate  (cytosol)
   Genes: WP_017868890.1

22. Adenosine hydrolase (ADNUC), EC 3.2.2.8
   Adenosine + H2O => Adenine + D-Ribose  (cytosol)
   Genes: WP_017867746.1

23. Ribokinase (RBK), EC 2.7.1.15
   ATP + D-Ribose => ADP + H+ + Alpha-D-Ribose 5-phosphate  (cytosol)
   Genes: WP_017867456.1

24. Phosphopentomutase (PPM), EC 5.4.2, 5.4.2.2, 5.4.2.7
   Alpha-D-Ribose 1-phosphate <=> Alpha-D-Ribose 5-phosphate  (cytosol)
   Genes: WP_017868728.1

25. Ribose 5-phosphate phosphatase (R5PP)
   H2O + Alpha-D-Ribose 5-phosphate => Phosphate + D-Ribose  (cytosol)
   Genes: WP_017868394.1

26. Alcohol dehydrogenase (butanol) (ALCD4), EC 1.1.1, 1.1.1.-
   NAD+ + Butanol <=> Butanal + H+ + NADH  (cytosol)
   Genes: WP_017866887.1

27. Butyraldehyde:ferredoxin oxidoreductase (BUTAFDOR)
   Butanal + H2O + Ferredoxin (oxidized form 4:2) <=> Butyrate (n-C4:0) + 3 H+ + Ferredoxin (reduced form 4:2)  (cytosol)

28. N-acetyl-D-mannosamine kinase (AMANK), EC 2.7.1.60
   N-Acetyl-D-mannosamine + ATP => N-Acetyl-D-mannosamine 6-phosphate + ADP + H+  (cytosol)
   Genes: WP_017868608.1

29. L-fucose isomerase (ARABDI), EC 5.3.1.3
   D Arabinose <=> D-Ribulose  (cytosol)
   Genes: WP_017867329.1

30. L-arabinose isomerase (ARAI), EC 5.3.1.4
   L-Arabinose <=> L-Ribulose  (cytosol)
   Genes: WP_017867708.1

31. L-ribulokinase (L-ribulose) (RBK_L1), EC 2.7.1.16
   ATP + L-Ribulose => ADP + H+ + L-Ribulose 5-phosphate  (cytosol)
   Genes: WP_017867706.1

32. L-ribulose-phosphate 4-epimerase (RBP4E), EC 5.1.3.4
   L-Ribulose 5-phosphate <=> D-Xylulose 5-phosphate  (cytosol)
   Genes: WP_017867570.1 or WP_017867707.1

33. 6-phospho-beta-glucosidase (BGLA1)
   H2O + 6pgg c => D-Glucose 6-phosphate + D-Glucose  (cytosol)
   Genes: WP_017868377.1

34. Cytidine hydrolase (CYTDH), EC 3.2.2.8
   Cytidine + H2O => Cytosine + D-Ribose  (cytosol)
   Genes: WP_017867207.1 or WP_017867746.1 or WP_017868099.1

35. 2-dehydro-3-deoxygluconokinase (DDGLK), EC 2.7.1.45
   2-Dehydro-3-deoxy-D-gluconate + ATP => 2-Dehydro-3-deoxy-D-gluconate 6-phosphate + ADP + H+  (cytosol)
   Genes: WP_017867962.1

36. Deoxyribokinase (DRBK), EC 2.7.1.15
   ATP + Deoxyribose => 2-Deoxy-D-ribose 5-phosphate + ADP + H+  (cytosol)
   Genes: WP_017867456.1 or WP_017868726.1

37. Deoxyribose-phosphate aldolase (DRPA), EC 4.1.2.4
   2-Deoxy-D-ribose 5-phosphate => Acetaldehyde + Glyceraldehyde 3-phosphate  (cytosol)
   Genes: WP_017868502.1 or WP_017868725.1

38. Tagatose-bisphosphate aldolase (TGBPA), EC 4.1.2.40
   D-Tagatose 1,6-biphosphate <=> Dihydroxyacetone phosphate + Glyceraldehyde 3-phosphate  (cytosol)
   Genes: WP_017867658.1

39. Glycerol-3-phosphate dehydrogenase (NADP) (G3PD2), EC 1.1.1.94
   Glycerol 3-phosphate + NADP+ <=> Dihydroxyacetone phosphate + H+ + NADPH  (cytosol)
   Genes: WP_017866820.1

40. Rhamnulose-1-phosphate aldolase (RMPA), EC 4.1.2.19
   L-Rhamnulose 1-phosphate <=> Dihydroxyacetone phosphate + L-Lactaldehyde  (cytosol)
   Genes: WP_017866979.1

41. Lactaldehyde dehydrogenase (LCADi), EC 1.2.1.22
   H2O + L-Lactaldehyde + NAD+ => 2 H+ + L-Lactate + NADH  (cytosol)
   Genes: WP_017866887.1

42. Phosphopentomutase 2 (deoxyribose) (PPM2), EC 5.4.2.7
   2-Deoxy-D-ribose 1-phosphate <=> 2-Deoxy-D-ribose 5-phosphate  (cytosol)
   Genes: WP_017868728.1

43. Fructose-1-phosphate kinase (FRUK), EC 2.7.1.56
   ATP + D-Fructose 1-phosphate => ADP + D-Fructose 1,6-bisphosphate + H+  (cytosol)
   Genes: WP_017867178.1 or WP_017867401.1

44. Fructoselysine Kinase (FRULYSK)
   ATP + Fructoselysine => ADP + Fructoselysine Phosphate + H+  (cytosol)
   Genes: WP_081607024.1

45. 3-hydroxyadipyl-CoA dehydrogenase (NAD+) (HADPCOADH3), EC 1.1.1.35
   (3S)-3-Hydroxyadipyl-CoA + NAD+ <=> H+ + NADH + 3-Oxoadipyl-CoA  (cytosol)

46. Hydroxypyruvate isomerase (HPYRI), EC 5.3.1.22
   Hydroxypyruvate <=> 2-Hydroxy-3-oxopropanoate  (cytosol)

47. Tartronate semialdehyde reductase (TRSARr), EC 1.1.1.60
   2-Hydroxy-3-oxopropanoate + H+ + NADH <=> (R)-Glycerate + NAD+  (cytosol)
   Genes: WP_017867646.1

48. Hydroxypyruvate reductase (NADH) (HPYRRx), EC 1.1.1.81
   H+ + Hydroxypyruvate + NADH => (R)-Glycerate + NAD+  (cytosol)
   Genes: WP_017867596.1 or WP_017867777.1 or WP_017868527.1

49. B-galactosidase (LACZ), EC 3.2.1.23
   H2O + Lactose => D-Galactose + D-Glucose  (cytosol)
   Genes: WP_017867102.1

50. Galactokinase (GALKr), EC 2.7.1.6
   ATP + D-Galactose <=> ADP + Alpha-D-Galactose 1-phosphate + H+  (cytosol)
   Genes: WP_017867348.1

51. Maltodextrin glucosidase (maltoheptaose) (MLTG5), EC 3.2.1.20
   H2O + Maltoheptaose => D-Glucose + Maltohexaose  (cytosol)
   Genes: WP_017867836.1 or WP_017867853.1

52. Maltodextrin glucosidase (maltohexaose) (MLTG4), EC 3.2.1.20
   H2O + Maltohexaose => D-Glucose + Maltopentaose  (cytosol)
   Genes: WP_017867836.1 or WP_017867853.1

53. Maltodextrin glucosidase (maltopentaose) (MLTG3), EC 3.2.1.74
   H2O + Maltopentaose => D-Glucose + Maltotetraose  (cytosol)
   Genes: WP_017867836.1 or WP_017867853.1

54. Maltodextrin glucosidase (maltotetraose) (MLTG2)
   H2O + Maltotetraose => D-Glucose + Maltotriose  (cytosol)
   Genes: WP_017867836.1 or WP_017867853.1

55. Maltodextrin glucosidase (maltotriose) (MLTG1), EC 3.2.1.20
   H2O + Maltotriose => D-Glucose + Maltose  (cytosol)
   Genes: WP_017867836.1 or WP_017867853.1

56. Methylmalonyl-CoA mutase (MMM2), EC 5.4.99.2
   Succinyl-CoA => (R)-Methylmalonyl-CoA  (cytosol)
   Genes: WP_017868848.1

57. Methylmalonyl-CoA epimerase (MME), EC 5.1.99.1
   (R)-Methylmalonyl-CoA <=> (S)-Methylmalonyl-CoA  (cytosol)

58. 2-Oxobutanoate formate lyase (OBTFL), EC 2.3.1.54
   2-Oxobutanoate + CoA => Formate + Propanoyl-CoA  (cytosol)
   Genes: WP_017867599.1 and WP_040532823.1

59. Phosphate acetyltransferase (PTA2), EC 2.3.1.8
   Phosphate + Propanoyl-CoA => CoA + Propanoyl phosphate  (cytosol)
   Genes: WP_017868585.1

60. Propionate kinase (PPAKr), EC 2.7.2.15
   ADP + Propanoyl phosphate <=> ATP + Propionate (n-C3:0)  (cytosol)
   Genes: WP_017867703.1

61. Acetate-CoA ligase (ADP-forming) (ACCOAL), EC 6.2.1.13
   ATP + CoA + Propionate (n-C3:0) => ADP + Phosphate + Propanoyl-CoA  (cytosol)

62. Phosphofructokinase (PFK_2), EC 2.7.1.56
   ATP + D-Tagatose 6-phosphate => ADP + H+ + D-Tagatose 1,6-biphosphate  (cytosol)
   Genes: WP_017867667.1

63. Phosphoglycolate phosphatase (PGLYCP), EC 3.1.3.18
   2-Phosphoglycolate + H2O => Glycolate + Phosphate  (cytosol)
   Genes: WP_017867449.1 or WP_017868322.1 or WP_017868737.1

64. Phosphomannomutase (PMANM), EC 5.4.2.8
   D-Mannose 1-phosphate <=> D-Mannose 6-phosphate  (cytosol)
   Genes: WP_017868605.1

65. Mannose 6-phosphate phosphatase (MN6PP)
   H2O + D-Mannose 6-phosphate => D-Mannose + Phosphate  (cytosol)
   Genes: WP_017868394.1 or WP_017868919.1

66. Hexokinase (D-mannose:ATP) (HEX4), EC 2.7.1.7
   ATP + D-Mannose => ADP + H+ + D-Mannose 6-phosphate  (cytosol)

67. L-rhamnose isomerase (RMI), EC 5.3.1.14
   L-Rhamnose <=> L-Rhamnulose  (cytosol)
   Genes: WP_017866980.1

68. Rhamnulokinase (RMK), EC 2.7.1.5
   ATP + L-Rhamnulose => ADP + H+ + L-Rhamnulose 1-phosphate  (cytosol)
   Genes: WP_017866982.1

69. Sucrose hydrolyzing enzyme (SUCR), EC 3.2.1.48
   H2O + Sucrose => D-Fructose + D-Glucose  (cytosol)
   Genes: WP_017867836.1

70. UDPglucose 4-epimerase (UDPG4E), EC 5.1.3.2
   UDPglucose <=> UDPgalactose  (cytosol)
   Genes: WP_017867120.1 or WP_017867915.1 or WP_017868741.1

71. Uridine hydrolase (URIH), EC 3.2.2.3
   H2O + Uridine => D-Ribose + Uracil  (cytosol)
   Genes: WP_017867207.1 or WP_017867746.1 or WP_017868099.1

72. Glycerol-3-phosphatase (G3PT), EC 3.1.3.21
   Glycerol 3-phosphate + H2O => Glycerol + Phosphate  (cytosol)
   Genes: WP_017868394.1

73. Glycerol dehydrogenase (GLYCDx), EC 1.1.1.6
   Glycerol + NAD+ => Dihydroxyacetone + H+ + NADH  (cytosol)
   Genes: WP_017867512.1 or WP_017867548.1

74. Glycerol kinase (GLYK), EC 2.7.1.30
   ATP + Glycerol => ADP + Glycerol 3-phosphate + H+  (cytosol)
   Genes: WP_017867576.1 or WP_017867932.1